SRR9220159.asm1 (Gibbons-Lab/2021_microbiome_course_data): Nucleotides
Organism: an organism or community that the file does not name
7 reactions and 7 genes.
The model file names no subsystems; reactions are grouped by the subsystem or pathway that their identifiers have in BiGG, VMH, KEGG or MetaCyc, so a group may be only a fragment of its pathway.

1. Adenylate kinase (d form) (ADKd)
   DAMP + DATP <=> 2 DADP  (cytosol)
   Genes: k141_60_24

2. 3'-Phospho-5'-adenylyl sulfate 3'-phosphohydrolase (BPNT2), EC 3.1.3.7
   H2O + 3'-Phosphoadenylyl sulfate => Adenosine 5'-phosphosulfate + Phosphate  (cytosol)
   Genes: k141_68_53

3. Adenylate kinase (CPK1)
   CMP + CTP <=> 2 CDP  (cytosol)
   Genes: k141_60_24

4. Adenylate kinase (CYTK2_1)
   CTP + DCMP <=> CDP + DCDP  (cytosol)
   Genes: k141_60_24

5. Nucleoside-diphosphatase (dUDP) (NDP8), EC 3.6.1.23
   DUDP + H2O => DUMP + H+ + Phosphate  (cytosol)
   Genes: k141_87_46

6. Nucleoside-diphosphate kinase (ATP dIDP) (NDPK10), EC 2.7.4.6
   ATP + DIDP; 2'-deoxyinosine-5'-diphosphate(3-) <=> ADP + DITP(4-)  (cytosol)
   Genes: k141_153_36

7. Sulfate adenylyltransferase (SADT), EC 2.7.7.4
   ATP + H+ + Sulfate => Adenosine 5'-phosphosulfate + Diphosphate  (cytosol)
   Genes: k141_211_89 or (k141_211_90 and k141_211_91)